pcSecKmarx_NG (edkerk/pcSecYeastSpecies): Reactions with no subsystem (part 37 of 119)
Organism: an organism or community that the file does not name
17609 reactions and 738 genes.

6832. KLMA 50412 M8 GLNG Golgi N linked glycosylation III sec GnTI complex (KLMA_50412_GLNG_Golgi_N_linked_glycosylation_III_sec_GnTI_complex)
   2 UDP-N-acetyl-alpha-D-glucosamine[Golgi] + KLMA 50412 M8 M3[Golgi] → 2 UDP[Golgi] + 2 H+[Golgi] + KLMA 50412 M8 GNG M3GNA3[Golgi]  (Golgi)

6833. KLMA 50412 M8 GLNG Golgi N linked glycosylation II sec GnTII complex (KLMA_50412_GLNG_Golgi_N_linked_glycosylation_II_sec_GnTII_complex)
   2 UDP-N-acetyl-alpha-D-glucosamine[Golgi] + KLMA 50412 M8 GNG M3GNA3[Golgi] → 2 UDP[Golgi] + 2 H+[Golgi] + KLMA 50412 M8 GNG M3GNA4[Golgi]  (Golgi)

6834. KLMA 50412 M8 GLNG Golgi N linked glycosylation II sec GalT complex (KLMA_50412_GLNG_Golgi_N_linked_glycosylation_II_sec_GalT_complex)
   4 UDP-D-galactose[Golgi] + KLMA 50412 M8 GNG M3GNA4[Golgi] → 4 UDP[Golgi] + KLMA 50412 M8 GNG M3GNA4G2[Golgi]  (Golgi)

6835. KLMA 50412 M8 GLNG Golgi N linked glycosylation II sec SiaT complex (KLMA_50412_GLNG_Golgi_N_linked_glycosylation_II_sec_SiaT_complex)
   4 CMP-N-acetylneuraminate[Golgi] + KLMA 50412 M8 GNG M3GNA4G2[Golgi] → 4 CMP[Golgi] + KLMA 50412 M8 GNG M3GNA4G2S2[Golgi]  (Golgi)

6836. KLMA_50412_M8_GNG_M3GNA4G2S2 Mature (KLMA_50412_Mature)
   KLMA 50412 M8 GNG M3GNA4G2S2[Golgi] → KLMA 50412 M8 GNG M3GNA4G2S2 mature[Golgi]  (Golgi)

6837. KLMA_50433_ERAD2B
   KLMA_50433_misf → KLMA_50433_misf_G1  (endoplasmic reticulum)

6838. KLMA_50433_ER no real function3 (KLMA_50433_ERAD3B)
   KLMA_50433_misf_G1 → KLMA_50433_misf_G2  (endoplasmic reticulum)

6839. KLMA_50433_ER no real function4 (KLMA_50433_ERAD4B)
   KLMA_50433_misf_G2 → KLMA_50433_misf_G3  (endoplasmic reticulum)

6840. KLMA 50433 GPImisfoldII (KLMA_50433_ERAD5B)
   KLMA_50433_misf_G3 → KLMA_50433_misf_G4  (endoplasmic reticulum)

6841. KLMA_50433_Survaliancecplx formation of misfoled protein_Yos9p_Hrd3p_Hrd1p_Usa1p_Der1p (KLMA_50433_ERADL_sec_Cue1p_Ubc6p_Ubc7p_Yos9p_Hrd1p_Hrd3p_Der1p_Usa1p_complex)
   KLMA_50433_misf_G4 → KLMA_50433_misf_G5  (endoplasmic reticulum)

6842. KLMA 50433 ERAD sec Dsk2p Rad23p Uba1p complex (KLMA_50433_ERAD7C_sec_Dsk2p_Rad23p_Uba1p_complex)
   KLMA 50433 misf G6 → KLMA 50433 misfolding  (cytoplasm)

6843. KLMA_50433_degradation_misfolding_c
   KLMA 50433 misfolding → KLMA 50433 subunit  (cytoplasm)

6844. r_KLMA_50433_subunit_degradation
   409 ATP + 409 H2O + KLMA 50433 subunit → 409 H+ + 409 ADP + 409 phosphate + 22 L-glycine + 30 L-serine + 15 L-glutamate + 12 L-glutamine + 8 L-aspartate + 20 L-alanine + 10 L-asparagine + 19 L-arginine + 30 L-threonine + 3 L-cysteine + 4 L-tryptophan + 12 L-methionine + 30 L-leucine + 31 L-valine + 18 L-isoleucine + 16 L-lysine + 11 L-proline + 4 L-histidine + 8 L-phenylalanine + 13 L-tyrosine  (cytoplasm)

6845. KLMA_50433_cycle_accumulation
   KLMA_50433_misf → KLMA_50433_misf2  (endoplasmic reticulum)

6846. KLMA_50433 Mature (KLMA_50433_Mature)
   KLMA_50433[Golgi] → KLMA 50433 mature[Golgi]  (Golgi)

6847. KLMA_50434_ERAD2B
   KLMA_50434_misf → KLMA_50434_misf_G1  (endoplasmic reticulum)

6848. KLMA_50434_ER no real function3 (KLMA_50434_ERAD3B)
   KLMA_50434_misf_G1 → KLMA_50434_misf_G2  (endoplasmic reticulum)

6849. KLMA_50434_ER no real function4 (KLMA_50434_ERAD4B)
   KLMA_50434_misf_G2 → KLMA_50434_misf_G3  (endoplasmic reticulum)

6850. KLMA 50434 GPImisfoldII (KLMA_50434_ERAD5B)
   KLMA_50434_misf_G3 → KLMA_50434_misf_G4  (endoplasmic reticulum)

6851. KLMA_50434_Survaliancecplx formation of misfoled protein_Yos9p_Hrd3p_Hrd1p_Usa1p_Der1p (KLMA_50434_ERADL_sec_Cue1p_Ubc6p_Ubc7p_Yos9p_Hrd1p_Hrd3p_Der1p_Usa1p_complex)
   KLMA_50434_misf_G4 → KLMA_50434_misf_G5  (endoplasmic reticulum)

6852. KLMA 50434 ERAD sec Dsk2p Rad23p Uba1p complex (KLMA_50434_ERAD7C_sec_Dsk2p_Rad23p_Uba1p_complex)
   KLMA 50434 misf G6 → KLMA 50434 misfolding  (cytoplasm)

6853. KLMA_50434_degradation_misfolding_c
   KLMA 50434 misfolding → KLMA 50434 subunit  (cytoplasm)

6854. r_KLMA_50434_subunit_degradation
   278 ATP + 278 H2O + KLMA 50434 subunit → 278 H+ + 278 ADP + 278 phosphate + 11 L-glycine + 13 L-serine + 5 L-glutamate + 10 L-glutamine + 6 L-aspartate + 21 L-alanine + 7 L-asparagine + 8 L-arginine + 12 L-threonine + 5 L-cysteine + 4 L-tryptophan + 11 L-methionine + 28 L-leucine + 16 L-valine + 14 L-isoleucine + 10 L-lysine + 7 L-proline + 6 L-histidine + 9 L-phenylalanine + 12 L-tyrosine  (cytoplasm)

6855. KLMA_50434_cycle_accumulation
   KLMA_50434_misf → KLMA_50434_misf2  (endoplasmic reticulum)

6856. KLMA_50434 Mature (KLMA_50434_Mature)
   KLMA_50434[Golgi] → KLMA 50434 mature[Golgi]  (Golgi)

6857. KLMA_50447_ERAD2B
   KLMA_50447_misf → KLMA_50447_misf_G1  (endoplasmic reticulum)

6858. KLMA_50447_ER no real function3 (KLMA_50447_ERAD3B)
   KLMA_50447_misf_G1 → KLMA_50447_misf_G2  (endoplasmic reticulum)

6859. KLMA_50447_ER no real function4 (KLMA_50447_ERAD4B)
   KLMA_50447_misf_G2 → KLMA_50447_misf_G3  (endoplasmic reticulum)

6860. KLMA 50447 GPImisfoldII (KLMA_50447_ERAD5B)
   KLMA_50447_misf_G3 → KLMA_50447_misf_G4  (endoplasmic reticulum)

6861. KLMA 50447 sec Cue1p Ubc6p Ubc7p Hrd1p Hrd3p Der1p complex (KLMA_50447_ERADM_sec_Cue1p_Ubc6p_Ubc7p_Hrd1p_Hrd3p_Der1p_complex)
   KLMA_50447_misf_G4 → KLMA_50447_misf_G5  (endoplasmic reticulum)

6862. KLMA_50447_ERADM2_sec_Cue1p_Ubc6p_Ubc7p_Doa10p_complex
   KLMA_50447_misf_G4 → KLMA_50447_misf_G5  (endoplasmic reticulum)

6863. KLMA 50447 ERAD sec Dsk2p Rad23p Uba1p complex (KLMA_50447_ERAD7C_sec_Dsk2p_Rad23p_Uba1p_complex)
   KLMA 50447 misf G6 → KLMA 50447 misfolding  (cytoplasm)

6864. KLMA_50447_degradation_misfolding_c
   KLMA 50447 misfolding → KLMA 50447 subunit  (cytoplasm)

6865. r_KLMA_50447_subunit_degradation
   79 ATP + 79 H2O + KLMA 50447 subunit → 79 H+ + 79 ADP + 79 phosphate + 4 L-glycine + 6 L-serine + 5 L-glutamate + 2 L-glutamine + 3 L-aspartate + 8 L-alanine + 2 L-asparagine + 5 L-threonine + 3 L-methionine + 5 L-leucine + 7 L-valine + 2 L-isoleucine + 4 L-lysine + L-proline + 3 L-phenylalanine + 2 L-tyrosine  (cytoplasm)

6866. KLMA_50447_cycle_accumulation
   KLMA_50447_misf → KLMA_50447_misf2  (endoplasmic reticulum)

6867. KLMA_50447 Mature (KLMA_50447_Mature)
   KLMA_50447[Golgi] → KLMA 50447 mature[Golgi]  (Golgi)

6868. KLMA_50469 folding into m (KLMA_50469_folding_m)
   KLMA 50469 peptide → KLMA 50469 folding  (mitochondrion)

6869. KLMA_50469 Misfolding (KLMA_50469_misfold_m)
   KLMA 50469 folding → KLMA 50469 misfolding  (mitochondrion)

6870. KLMA_50469 Misfolding (KLMA_50469_degradation_misfolding_m)
   KLMA 50469 misfolding → KLMA 50469 subunit  (mitochondrion)

6871. KLMA_50482_ERAD2B
   KLMA_50482_misf → KLMA_50482_misf_G1  (endoplasmic reticulum)

6872. KLMA_50482_ER no real function3 (KLMA_50482_ERAD3B)
   KLMA_50482_misf_G1 → KLMA_50482_misf_G2  (endoplasmic reticulum)

6873. KLMA_50482_ER no real function4 (KLMA_50482_ERAD4B)
   KLMA_50482_misf_G2 → KLMA_50482_misf_G3  (endoplasmic reticulum)

6874. KLMA 50482 GPImisfoldII (KLMA_50482_ERAD5B)
   KLMA_50482_misf_G3 → KLMA_50482_misf_G4  (endoplasmic reticulum)

6875. KLMA_50482_Survaliancecplx formation of misfoled protein_Yos9p_Hrd3p_Hrd1p_Usa1p_Der1p (KLMA_50482_ERADL_sec_Cue1p_Ubc6p_Ubc7p_Yos9p_Hrd1p_Hrd3p_Der1p_Usa1p_complex)
   KLMA_50482_misf_G4 → KLMA_50482_misf_G5  (endoplasmic reticulum)

6876. KLMA 50482 ERAD sec Dsk2p Rad23p Uba1p complex (KLMA_50482_ERAD7C_sec_Dsk2p_Rad23p_Uba1p_complex)
   KLMA 50482 misf G6 → KLMA 50482 misfolding  (cytoplasm)

6877. KLMA_50482_degradation_misfolding_c
   KLMA 50482 misfolding → KLMA 50482 subunit  (cytoplasm)

6878. r_KLMA_50482_subunit_degradation
   192 ATP + 192 H2O + KLMA 50482 subunit → 192 H+ + 192 ADP + 192 phosphate + 13 L-glycine + 14 L-serine + L-glutamate + 2 L-glutamine + 3 L-aspartate + 16 L-alanine + 7 L-asparagine + 10 L-arginine + 11 L-threonine + 2 L-cysteine + 2 L-tryptophan + 3 L-methionine + 11 L-leucine + 15 L-valine + 11 L-isoleucine + 5 L-lysine + 2 L-proline + 2 L-histidine + 17 L-phenylalanine + 2 L-tyrosine  (cytoplasm)

6879. KLMA_50482_cycle_accumulation
   KLMA_50482_misf → KLMA_50482_misf2  (endoplasmic reticulum)

6880. KLMA_50482 Mature (KLMA_50482_Mature)
   KLMA_50482[Golgi] → KLMA 50482 mature[Golgi]  (Golgi)

6881. KLMA_50493 folding into m (KLMA_50493_folding_m)
   KLMA 50493 peptide → KLMA 50493 folding  (mitochondrion)

6882. KLMA_50493 Misfolding (KLMA_50493_misfold_m)
   KLMA 50493 folding → KLMA 50493 misfolding  (mitochondrion)

6883. KLMA_50493 Misfolding (KLMA_50493_degradation_misfolding_m)
   KLMA 50493 misfolding → KLMA 50493 subunit  (mitochondrion)

6884. KLMA 50506 OG M1 M9 ERAD2B (KLMA_50506_ERAD2B)
   KLMA_50506_OG_M1_M9_misf → KLMA_50506_OG_M1_M9_misf_G1  (endoplasmic reticulum)

6885. KLMA 50506 OG M1 M9 GPImisfoldII (KLMA_50506_ERAD5B)
   KLMA_50506_OG_M1_M9_misf_G3 → KLMA_50506_OG_M1_M9_misf_G4  (endoplasmic reticulum)

6886. KLMA_50506_OG_M1_M9_Survaliancecplx formation of misfoled protein_Yos9p_Hrd3p_Hrd1p_Usa1p_Der1p (KLMA_50506_ERADL_sec_Cue1p_Ubc6p_Ubc7p_Yos9p_Hrd1p_Hrd3p_Der1p_Usa1p_complex)
   KLMA_50506_OG_M1_M9_misf_G4 → KLMA_50506_OG_M1_M9_misf_G5  (endoplasmic reticulum)

6887. KLMA_50506_degradation_misfolding_c
   KLMA 50506 misfolding → KLMA 50506 subunit  (cytoplasm)

6888. r_KLMA_50506_subunit_degradation
   1136 ATP + 1136 H2O + KLMA 50506 subunit → 1136 H+ + 1136 ADP + 1136 phosphate + 54 L-glycine + 87 L-serine + 74 L-glutamate + 21 L-glutamine + 44 L-aspartate + 63 L-alanine + 40 L-asparagine + 41 L-arginine + 55 L-threonine + 10 L-cysteine + 15 L-tryptophan + 13 L-methionine + 84 L-leucine + 55 L-valine + 53 L-isoleucine + 49 L-lysine + 36 L-proline + 24 L-histidine + 38 L-phenylalanine + 19 L-tyrosine  (cytoplasm)

6889. KLMA 50506 OG M1 M9 cycle accumulation (KLMA_50506_cycle_accumulation)
   KLMA_50506_OG_M1_M9_misf → KLMA_50506_OG_M1_M9_misf2  (endoplasmic reticulum)

6890. KLMA 50506 OG M1 M8 GLNG Golgi N linked glycosylation I sec ManI complex (KLMA_50506_GLNG_Golgi_N_linked_glycosylation_I_sec_ManI_complex)
   15 H2O[Golgi] + KLMA 50506 OG M1 M8[Golgi] → 15 D-mannose[Golgi] + KLMA 50506 OG M1 M8 M5[Golgi]  (Golgi)

6891. KLMA 50506 OG M1 M8 GLNG Golgi N linked glycosylation II sec ManII complex (KLMA_50506_GLNG_Golgi_N_linked_glycosylation_II_sec_ManII_complex)
   5 H2O[Golgi] + KLMA 50506 OG M1 M8 M5[Golgi] → 5 D-mannose[Golgi] + KLMA 50506 OG M1 M8 M3[Golgi]  (Golgi)

6892. KLMA 50506 OG M1 M8 GLNG Golgi N linked glycosylation III sec GnTI complex (KLMA_50506_GLNG_Golgi_N_linked_glycosylation_III_sec_GnTI_complex)
   5 UDP-N-acetyl-alpha-D-glucosamine[Golgi] + KLMA 50506 OG M1 M8 M3[Golgi] → 5 UDP[Golgi] + 5 H+[Golgi] + KLMA 50506 OG M1 M8 GNG M3GNA3[Golgi]  (Golgi)

6893. KLMA 50506 OG M1 M8 GLNG Golgi N linked glycosylation II sec GnTII complex (KLMA_50506_GLNG_Golgi_N_linked_glycosylation_II_sec_GnTII_complex)
   5 UDP-N-acetyl-alpha-D-glucosamine[Golgi] + KLMA 50506 OG M1 M8 GNG M3GNA3[Golgi] → 5 UDP[Golgi] + 5 H+[Golgi] + KLMA 50506 OG M1 M8 GNG M3GNA4[Golgi]  (Golgi)

6894. KLMA 50506 OG M1 M8 GLNG Golgi N linked glycosylation II sec GalT complex (KLMA_50506_GLNG_Golgi_N_linked_glycosylation_II_sec_GalT_complex)
   10 UDP-D-galactose[Golgi] + KLMA 50506 OG M1 M8 GNG M3GNA4[Golgi] → 10 UDP[Golgi] + KLMA 50506 OG M1 M8 GNG M3GNA4G2[Golgi]  (Golgi)

6895. KLMA 50506 OG M1 M8 GLNG Golgi N linked glycosylation II sec SiaT complex (KLMA_50506_GLNG_Golgi_N_linked_glycosylation_II_sec_SiaT_complex)
   10 CMP-N-acetylneuraminate[Golgi] + KLMA 50506 OG M1 M8 GNG M3GNA4G2[Golgi] → 10 CMP[Golgi] + KLMA 50506 OG M1 M8 GNG M3GNA4G2S2[Golgi]  (Golgi)

6896. KLMA 50506 OG M1 M8 GNG M3GNA4G2S2 GLOG Golgi O linked manosylation I sec Kre2p ktr1p ktr3p complex (KLMA_50506_GLOG_Golgi_O_linked_manosylation_I_sec_Kre2p_ktr1p_ktr3p_complex)
   3 GDP-alpha-D-mannose[Golgi] + KLMA 50506 OG M1 M8 GNG M3GNA4G2S2[Golgi] → 3 GDP[Golgi] + KLMA 50506 OG M1 M8 GNG M3GNA4G2S2 GOG G1[Golgi]  (Golgi)

6897. KLMA 50506 OG M1 M8 GNG M3GNA4G2S2 GLOG Golgi O linked manosylation II sec Mnn1p complex (KLMA_50506_GLOG_Golgi_O_linked_manosylation_II_sec_Mnn1p_complex)
   2 GDP-alpha-D-mannose[Golgi] + KLMA 50506 OG M1 M8 GNG M3GNA4G2S2 GOG G1[Golgi] → 2 GDP[Golgi] + KLMA 50506 OG M1 M8 GNG M3GNA4G2S2 GOG G2[Golgi]  (Golgi)

6898. KLMA_50506_OG_M1_M8_GNG_M3GNA4G2S2_GOG_G2 Mature (KLMA_50506_Mature)
   KLMA 50506 OG M1 M8 GNG M3GNA4G2S2 GOG G2[Golgi] → KLMA 50506 OG M1 M8 GNG M3GNA4G2S2 GOG G2 mature[Golgi]  (Golgi)

6899. KLMA_50507_ERAD2B
   KLMA_50507_misf → KLMA_50507_misf_G1  (endoplasmic reticulum)

6900. KLMA_50507_ER no real function3 (KLMA_50507_ERAD3B)
   KLMA_50507_misf_G1 → KLMA_50507_misf_G2  (endoplasmic reticulum)

6901. KLMA_50507_ER no real function4 (KLMA_50507_ERAD4B)
   KLMA_50507_misf_G2 → KLMA_50507_misf_G3  (endoplasmic reticulum)

6902. KLMA 50507 GPImisfoldII (KLMA_50507_ERAD5B)
   KLMA_50507_misf_G3 → KLMA_50507_misf_G4  (endoplasmic reticulum)

6903. KLMA_50507_Survaliancecplx formation of misfoled protein_Yos9p_Hrd3p_Hrd1p_Usa1p_Der1p (KLMA_50507_ERADL_sec_Cue1p_Ubc6p_Ubc7p_Yos9p_Hrd1p_Hrd3p_Der1p_Usa1p_complex)
   KLMA_50507_misf_G4 → KLMA_50507_misf_G5  (endoplasmic reticulum)

6904. KLMA 50507 ERAD sec Dsk2p Rad23p Uba1p complex (KLMA_50507_ERAD7C_sec_Dsk2p_Rad23p_Uba1p_complex)
   KLMA 50507 misf G6 → KLMA 50507 misfolding  (cytoplasm)

6905. KLMA_50507_degradation_misfolding_c
   KLMA 50507 misfolding → KLMA 50507 subunit  (cytoplasm)

6906. r_KLMA_50507_subunit_degradation
   1079 ATP + 1079 H2O + KLMA 50507 subunit → 1079 H+ + 1079 ADP + 1079 phosphate + 65 L-glycine + 91 L-serine + 32 L-glutamate + 19 L-glutamine + 37 L-aspartate + 47 L-alanine + 48 L-asparagine + 35 L-arginine + 48 L-threonine + 11 L-cysteine + 13 L-tryptophan + 20 L-methionine + 81 L-leucine + 43 L-valine + 63 L-isoleucine + 44 L-lysine + 24 L-proline + 13 L-histidine + 59 L-phenylalanine + 38 L-tyrosine  (cytoplasm)

6907. KLMA_50507_cycle_accumulation
   KLMA_50507_misf → KLMA_50507_misf2  (endoplasmic reticulum)

6908. KLMA_50507 Mature (KLMA_50507_Mature)
   KLMA_50507[Golgi] → KLMA 50507 mature[Golgi]  (Golgi)

6909. KLMA_50513 folding into m (KLMA_50513_folding_m)
   KLMA 50513 peptide → KLMA 50513 folding  (mitochondrion)

6910. KLMA_50513 Misfolding (KLMA_50513_misfold_m)
   KLMA 50513 folding → KLMA 50513 misfolding  (mitochondrion)

6911. KLMA_50513 Misfolding (KLMA_50513_degradation_misfolding_m)
   KLMA 50513 misfolding → KLMA 50513 subunit  (mitochondrion)

6912. KLMA_50550_ERAD2B
   KLMA_50550_misf → KLMA_50550_misf_G1  (endoplasmic reticulum)

6913. KLMA_50550_ER no real function3 (KLMA_50550_ERAD3B)
   KLMA_50550_misf_G1 → KLMA_50550_misf_G2  (endoplasmic reticulum)

6914. KLMA_50550_ER no real function4 (KLMA_50550_ERAD4B)
   KLMA_50550_misf_G2 → KLMA_50550_misf_G3  (endoplasmic reticulum)

6915. KLMA 50550 GPImisfoldII (KLMA_50550_ERAD5B)
   KLMA_50550_misf_G3 → KLMA_50550_misf_G4  (endoplasmic reticulum)

6916. KLMA_50550_Survaliancecplx formation of misfoled protein_Yos9p_Hrd3p_Hrd1p_Usa1p_Der1p (KLMA_50550_ERADL_sec_Cue1p_Ubc6p_Ubc7p_Yos9p_Hrd1p_Hrd3p_Der1p_Usa1p_complex)
   KLMA_50550_misf_G4 → KLMA_50550_misf_G5  (endoplasmic reticulum)

6917. KLMA 50550 ERAD sec Dsk2p Rad23p Uba1p complex (KLMA_50550_ERAD7C_sec_Dsk2p_Rad23p_Uba1p_complex)
   KLMA 50550 misf G6 → KLMA 50550 misfolding  (cytoplasm)

6918. KLMA_50550_degradation_misfolding_c
   KLMA 50550 misfolding → KLMA 50550 subunit  (cytoplasm)

6919. r_KLMA_50550_subunit_degradation
   213 ATP + 213 H2O + KLMA 50550 subunit → 213 H+ + 213 ADP + 213 phosphate + 13 L-glycine + 9 L-serine + 7 L-glutamate + 6 L-glutamine + 2 L-aspartate + 16 L-alanine + 6 L-asparagine + 4 L-arginine + 15 L-threonine + 3 L-cysteine + 2 L-tryptophan + 4 L-methionine + 19 L-leucine + 13 L-valine + 11 L-isoleucine + 10 L-lysine + 10 L-proline + 4 L-histidine + 4 L-phenylalanine + 7 L-tyrosine  (cytoplasm)

6920. KLMA_50550_cycle_accumulation
   KLMA_50550_misf → KLMA_50550_misf2  (endoplasmic reticulum)

6921. KLMA_50550 Mature (KLMA_50550_Mature)
   KLMA_50550[Golgi] → KLMA 50550 mature[Golgi]  (Golgi)

6922. KLMA 50573 M9 ERAD2B (KLMA_50573_ERAD2B)
   KLMA_50573_M9_misf → KLMA_50573_M9_misf_G1  (endoplasmic reticulum)

6923. KLMA 50573 M9 GPImisfoldII (KLMA_50573_ERAD5B)
   KLMA_50573_M9_misf_G3 → KLMA_50573_M9_misf_G4  (endoplasmic reticulum)

6924. KLMA 50573 M9 sec Cue1p Ubc6p Ubc7p Hrd1p Hrd3p Der1p complex (KLMA_50573_ERADM_sec_Cue1p_Ubc6p_Ubc7p_Hrd1p_Hrd3p_Der1p_complex)
   KLMA_50573_M9_misf_G4 → KLMA_50573_M9_misf_G5  (endoplasmic reticulum)

6925. KLMA 50573 M9 ERADM2 sec Cue1p Ubc6p Ubc7p Doa10p complex (KLMA_50573_ERADM2_sec_Cue1p_Ubc6p_Ubc7p_Doa10p_complex)
   KLMA_50573_M9_misf_G4 → KLMA_50573_M9_misf_G5  (endoplasmic reticulum)

6926. KLMA_50573_degradation_misfolding_c
   KLMA 50573 misfolding → KLMA 50573 subunit  (cytoplasm)

6927. r_KLMA_50573_subunit_degradation
   366 ATP + 366 H2O + KLMA 50573 subunit → 366 H+ + 366 ADP + 366 phosphate + 3 L-glycine + 16 L-serine + 8 L-glutamate + 13 L-glutamine + 10 L-aspartate + 17 L-alanine + 10 L-asparagine + 9 L-arginine + 19 L-threonine + 4 L-cysteine + 9 L-tryptophan + 12 L-methionine + 42 L-leucine + 14 L-valine + 34 L-isoleucine + 18 L-lysine + 3 L-proline + 11 L-histidine + 16 L-phenylalanine + 15 L-tyrosine  (cytoplasm)

6928. KLMA 50573 M9 cycle accumulation (KLMA_50573_cycle_accumulation)
   KLMA_50573_M9_misf → KLMA_50573_M9_misf2  (endoplasmic reticulum)

6929. KLMA 50573 M8 GLNG Golgi N linked glycosylation I sec ManI complex (KLMA_50573_GLNG_Golgi_N_linked_glycosylation_I_sec_ManI_complex)
   6 H2O[Golgi] + KLMA 50573 M8[Golgi] → 6 D-mannose[Golgi] + KLMA 50573 M8 M5[Golgi]  (Golgi)

6930. KLMA 50573 M8 GLNG Golgi N linked glycosylation II sec ManII complex (KLMA_50573_GLNG_Golgi_N_linked_glycosylation_II_sec_ManII_complex)
   2 H2O[Golgi] + KLMA 50573 M8 M5[Golgi] → 2 D-mannose[Golgi] + KLMA 50573 M8 M3[Golgi]  (Golgi)

6931. KLMA 50573 M8 GLNG Golgi N linked glycosylation III sec GnTI complex (KLMA_50573_GLNG_Golgi_N_linked_glycosylation_III_sec_GnTI_complex)
   2 UDP-N-acetyl-alpha-D-glucosamine[Golgi] + KLMA 50573 M8 M3[Golgi] → 2 UDP[Golgi] + 2 H+[Golgi] + KLMA 50573 M8 GNG M3GNA3[Golgi]  (Golgi)

6932. KLMA 50573 M8 GLNG Golgi N linked glycosylation II sec GnTII complex (KLMA_50573_GLNG_Golgi_N_linked_glycosylation_II_sec_GnTII_complex)
   2 UDP-N-acetyl-alpha-D-glucosamine[Golgi] + KLMA 50573 M8 GNG M3GNA3[Golgi] → 2 UDP[Golgi] + 2 H+[Golgi] + KLMA 50573 M8 GNG M3GNA4[Golgi]  (Golgi)

6933. KLMA 50573 M8 GLNG Golgi N linked glycosylation II sec GalT complex (KLMA_50573_GLNG_Golgi_N_linked_glycosylation_II_sec_GalT_complex)
   4 UDP-D-galactose[Golgi] + KLMA 50573 M8 GNG M3GNA4[Golgi] → 4 UDP[Golgi] + KLMA 50573 M8 GNG M3GNA4G2[Golgi]  (Golgi)

6934. KLMA 50573 M8 GLNG Golgi N linked glycosylation II sec SiaT complex (KLMA_50573_GLNG_Golgi_N_linked_glycosylation_II_sec_SiaT_complex)
   4 CMP-N-acetylneuraminate[Golgi] + KLMA 50573 M8 GNG M3GNA4G2[Golgi] → 4 CMP[Golgi] + KLMA 50573 M8 GNG M3GNA4G2S2[Golgi]  (Golgi)

6935. KLMA_50573_M8_GNG_M3GNA4G2S2 Mature (KLMA_50573_Mature)
   KLMA 50573 M8 GNG M3GNA4G2S2[Golgi] → KLMA 50573 M8 GNG M3GNA4G2S2 mature[Golgi]  (Golgi)

6936. KLMA_50578_ERAD2B
   KLMA_50578_misf → KLMA_50578_misf_G1  (endoplasmic reticulum)

6937. KLMA_50578_ER no real function3 (KLMA_50578_ERAD3B)
   KLMA_50578_misf_G1 → KLMA_50578_misf_G2  (endoplasmic reticulum)

6938. KLMA_50578_ER no real function4 (KLMA_50578_ERAD4B)
   KLMA_50578_misf_G2 → KLMA_50578_misf_G3  (endoplasmic reticulum)

6939. KLMA 50578 GPImisfoldII (KLMA_50578_ERAD5B)
   KLMA_50578_misf_G3 → KLMA_50578_misf_G4  (endoplasmic reticulum)

6940. KLMA_50578_Survaliancecplx formation of misfoled protein_Yos9p_Hrd3p_Hrd1p_Usa1p_Der1p (KLMA_50578_ERADL_sec_Cue1p_Ubc6p_Ubc7p_Yos9p_Hrd1p_Hrd3p_Der1p_Usa1p_complex)
   KLMA_50578_misf_G4 → KLMA_50578_misf_G5  (endoplasmic reticulum)

6941. KLMA 50578 ERAD sec Dsk2p Rad23p Uba1p complex (KLMA_50578_ERAD7C_sec_Dsk2p_Rad23p_Uba1p_complex)
   KLMA 50578 misf G6 → KLMA 50578 misfolding  (cytoplasm)

6942. KLMA_50578_degradation_misfolding_c
   KLMA 50578 misfolding → KLMA 50578 subunit  (cytoplasm)

6943. r_KLMA_50578_subunit_degradation
   419 ATP + 419 H2O + KLMA 50578 subunit → 419 H+ + 419 ADP + 419 phosphate + 16 L-glycine + 24 L-serine + 20 L-glutamate + 6 L-glutamine + 18 L-aspartate + 16 L-alanine + 29 L-asparagine + 24 L-arginine + 14 L-threonine + 4 L-cysteine + 2 L-tryptophan + 5 L-methionine + 33 L-leucine + 23 L-valine + 26 L-isoleucine + 21 L-lysine + 15 L-proline + 9 L-histidine + 8 L-phenylalanine + 11 L-tyrosine  (cytoplasm)

6944. KLMA_50578_cycle_accumulation
   KLMA_50578_misf → KLMA_50578_misf2  (endoplasmic reticulum)

6945. KLMA_50578 Mature (KLMA_50578_Mature)
   KLMA_50578[Golgi] → KLMA 50578 mature[Golgi]  (Golgi)

6946. KLMA_50578_mature_GLER3_final demand (KLMA_50578_GLER3_Final_demand)
   KLMA_50578_mature → KLMA_50578_folding  (endoplasmic reticulum)

6947. KLMA_50581 folding into m (KLMA_50581_folding_m)
   KLMA 50581 peptide → KLMA 50581 folding  (mitochondrion)

6948. KLMA_50581 Misfolding (KLMA_50581_misfold_m)
   KLMA 50581 folding → KLMA 50581 misfolding  (mitochondrion)

6949. KLMA_50581 Misfolding (KLMA_50581_degradation_misfolding_m)
   KLMA 50581 misfolding → KLMA 50581 subunit  (mitochondrion)

6950. KLMA_50597_ERAD2B
   KLMA_50597_misf → KLMA_50597_misf_G1  (endoplasmic reticulum)

6951. KLMA_50597_ER no real function3 (KLMA_50597_ERAD3B)
   KLMA_50597_misf_G1 → KLMA_50597_misf_G2  (endoplasmic reticulum)

6952. KLMA_50597_ER no real function4 (KLMA_50597_ERAD4B)
   KLMA_50597_misf_G2 → KLMA_50597_misf_G3  (endoplasmic reticulum)

6953. KLMA 50597 GPImisfoldII (KLMA_50597_ERAD5B)
   KLMA_50597_misf_G3 → KLMA_50597_misf_G4  (endoplasmic reticulum)

6954. KLMA 50597 sec Cue1p Ubc6p Ubc7p Hrd1p Hrd3p Der1p complex (KLMA_50597_ERADM_sec_Cue1p_Ubc6p_Ubc7p_Hrd1p_Hrd3p_Der1p_complex)
   KLMA_50597_misf_G4 → KLMA_50597_misf_G5  (endoplasmic reticulum)

6955. KLMA_50597_ERADM2_sec_Cue1p_Ubc6p_Ubc7p_Doa10p_complex
   KLMA_50597_misf_G4 → KLMA_50597_misf_G5  (endoplasmic reticulum)

6956. KLMA 50597 ERAD sec Dsk2p Rad23p Uba1p complex (KLMA_50597_ERAD7C_sec_Dsk2p_Rad23p_Uba1p_complex)
   KLMA 50597 misf G6 → KLMA 50597 misfolding  (cytoplasm)

6957. KLMA_50597_degradation_misfolding_c
   KLMA 50597 misfolding → KLMA 50597 subunit  (cytoplasm)

6958. r_KLMA_50597_subunit_degradation
   22 ATP + 22 H2O + KLMA 50597 subunit → 22 H+ + 22 ADP + 22 phosphate + L-glycine + L-serine + 2 L-glutamine + L-asparagine + 2 L-threonine + L-methionine + L-leucine + L-valine + 3 L-isoleucine + 2 L-lysine + 2 L-histidine + L-tyrosine  (cytoplasm)

6959. KLMA_50597_cycle_accumulation
   KLMA_50597_misf → KLMA_50597_misf2  (endoplasmic reticulum)

6960. KLMA_50597 Mature (KLMA_50597_Mature)
   KLMA_50597[Golgi] → KLMA 50597 mature[Golgi]  (Golgi)

6961. KLMA 50609 M9 ERAD2B (KLMA_50609_ERAD2B)
   KLMA_50609_M9_misf → KLMA_50609_M9_misf_G1  (endoplasmic reticulum)

6962. KLMA 50609 M9 GPImisfoldII (KLMA_50609_ERAD5B)
   KLMA_50609_M9_misf_G3 → KLMA_50609_M9_misf_G4  (endoplasmic reticulum)

6963. KLMA 50609 M9 sec Cue1p Ubc6p Ubc7p Hrd1p Hrd3p Der1p complex (KLMA_50609_ERADM_sec_Cue1p_Ubc6p_Ubc7p_Hrd1p_Hrd3p_Der1p_complex)
   KLMA_50609_M9_misf_G4 → KLMA_50609_M9_misf_G5  (endoplasmic reticulum)

6964. KLMA 50609 M9 ERADM2 sec Cue1p Ubc6p Ubc7p Doa10p complex (KLMA_50609_ERADM2_sec_Cue1p_Ubc6p_Ubc7p_Doa10p_complex)
   KLMA_50609_M9_misf_G4 → KLMA_50609_M9_misf_G5  (endoplasmic reticulum)

6965. KLMA_50609_degradation_misfolding_c
   KLMA 50609 misfolding → KLMA 50609 subunit  (cytoplasm)

6966. r_KLMA_50609_subunit_degradation
   687 ATP + 687 H2O + KLMA 50609 subunit → 687 H+ + 687 ADP + 687 phosphate + 26 L-glycine + 52 L-serine + 25 L-glutamate + 13 L-glutamine + 15 L-aspartate + 20 L-alanine + 27 L-asparagine + 19 L-arginine + 28 L-threonine + 8 L-cysteine + 12 L-tryptophan + 6 L-methionine + 65 L-leucine + 41 L-valine + 44 L-isoleucine + 19 L-lysine + 28 L-proline + 9 L-histidine + 44 L-phenylalanine + 29 L-tyrosine  (cytoplasm)

6967. KLMA 50609 M9 cycle accumulation (KLMA_50609_cycle_accumulation)
   KLMA_50609_M9_misf → KLMA_50609_M9_misf2  (endoplasmic reticulum)

6968. KLMA 50609 M8 GLNG Golgi N linked glycosylation I sec ManI complex (KLMA_50609_GLNG_Golgi_N_linked_glycosylation_I_sec_ManI_complex)
   9 H2O[Golgi] + KLMA 50609 M8[Golgi] → 9 D-mannose[Golgi] + KLMA 50609 M8 M5[Golgi]  (Golgi)

6969. KLMA 50609 M8 GLNG Golgi N linked glycosylation II sec ManII complex (KLMA_50609_GLNG_Golgi_N_linked_glycosylation_II_sec_ManII_complex)
   3 H2O[Golgi] + KLMA 50609 M8 M5[Golgi] → 3 D-mannose[Golgi] + KLMA 50609 M8 M3[Golgi]  (Golgi)

6970. KLMA 50609 M8 GLNG Golgi N linked glycosylation III sec GnTI complex (KLMA_50609_GLNG_Golgi_N_linked_glycosylation_III_sec_GnTI_complex)
   3 UDP-N-acetyl-alpha-D-glucosamine[Golgi] + KLMA 50609 M8 M3[Golgi] → 3 UDP[Golgi] + 3 H+[Golgi] + KLMA 50609 M8 GNG M3GNA3[Golgi]  (Golgi)

6971. KLMA 50609 M8 GLNG Golgi N linked glycosylation II sec GnTII complex (KLMA_50609_GLNG_Golgi_N_linked_glycosylation_II_sec_GnTII_complex)
   3 UDP-N-acetyl-alpha-D-glucosamine[Golgi] + KLMA 50609 M8 GNG M3GNA3[Golgi] → 3 UDP[Golgi] + 3 H+[Golgi] + KLMA 50609 M8 GNG M3GNA4[Golgi]  (Golgi)

6972. KLMA 50609 M8 GLNG Golgi N linked glycosylation II sec GalT complex (KLMA_50609_GLNG_Golgi_N_linked_glycosylation_II_sec_GalT_complex)
   6 UDP-D-galactose[Golgi] + KLMA 50609 M8 GNG M3GNA4[Golgi] → 6 UDP[Golgi] + KLMA 50609 M8 GNG M3GNA4G2[Golgi]  (Golgi)

6973. KLMA 50609 M8 GLNG Golgi N linked glycosylation II sec SiaT complex (KLMA_50609_GLNG_Golgi_N_linked_glycosylation_II_sec_SiaT_complex)
   6 CMP-N-acetylneuraminate[Golgi] + KLMA 50609 M8 GNG M3GNA4G2[Golgi] → 6 CMP[Golgi] + KLMA 50609 M8 GNG M3GNA4G2S2[Golgi]  (Golgi)

6974. KLMA_50609_M8_GNG_M3GNA4G2S2 Mature (KLMA_50609_Mature)
   KLMA 50609 M8 GNG M3GNA4G2S2[Golgi] → KLMA 50609 M8 GNG M3GNA4G2S2 mature[Golgi]  (Golgi)

6975. KLMA_50625_ERAD2B
   KLMA_50625_misf → KLMA_50625_misf_G1  (endoplasmic reticulum)

6976. KLMA_50625_ER no real function3 (KLMA_50625_ERAD3B)
   KLMA_50625_misf_G1 → KLMA_50625_misf_G2  (endoplasmic reticulum)

6977. KLMA_50625_ER no real function4 (KLMA_50625_ERAD4B)
   KLMA_50625_misf_G2 → KLMA_50625_misf_G3  (endoplasmic reticulum)

6978. KLMA 50625 GPImisfoldII (KLMA_50625_ERAD5B)
   KLMA_50625_misf_G3 → KLMA_50625_misf_G4  (endoplasmic reticulum)

6979. KLMA_50625_Survaliancecplx formation of misfoled protein_Yos9p_Hrd3p_Hrd1p_Usa1p_Der1p (KLMA_50625_ERADL_sec_Cue1p_Ubc6p_Ubc7p_Yos9p_Hrd1p_Hrd3p_Der1p_Usa1p_complex)
   KLMA_50625_misf_G4 → KLMA_50625_misf_G5  (endoplasmic reticulum)

6980. KLMA 50625 ERAD sec Dsk2p Rad23p Uba1p complex (KLMA_50625_ERAD7C_sec_Dsk2p_Rad23p_Uba1p_complex)
   KLMA 50625 misf G6 → KLMA 50625 misfolding  (cytoplasm)

6981. KLMA_50625_degradation_misfolding_c
   KLMA 50625 misfolding → KLMA 50625 subunit  (cytoplasm)

6982. r_KLMA_50625_subunit_degradation
   711 ATP + 711 H2O + KLMA 50625 subunit → 711 H+ + 711 ADP + 711 phosphate + 32 L-glycine + 43 L-serine + 28 L-glutamate + 22 L-glutamine + 33 L-aspartate + 31 L-alanine + 23 L-asparagine + 24 L-arginine + 29 L-threonine + 10 L-cysteine + 16 L-tryptophan + 17 L-methionine + 50 L-leucine + 37 L-valine + 58 L-isoleucine + 29 L-lysine + 10 L-proline + 10 L-histidine + 25 L-phenylalanine + 21 L-tyrosine  (cytoplasm)

6983. KLMA_50625_cycle_accumulation
   KLMA_50625_misf → KLMA_50625_misf2  (endoplasmic reticulum)

6984. KLMA_50625 Mature (KLMA_50625_Mature)
   KLMA_50625[Golgi] → KLMA 50625 mature[Golgi]  (Golgi)

6985. KLMA 50637 GPI G6 M9 ERAD2B (KLMA_50637_ERAD2B)
   KLMA_50637_GPI_G6_M9_misf → KLMA_50637_GPI_G6_M9_misf_G1  (endoplasmic reticulum)

6986. KLMA_50637_GPI_G6_M9_Survaliancecplx formation of misfoled protein_Yos9p_Hrd3p_Hrd1p_Usa1p_Der1p (KLMA_50637_ERADL_sec_Cue1p_Ubc6p_Ubc7p_Yos9p_Hrd1p_Hrd3p_Der1p_Usa1p_complex)
   KLMA_50637_GPI_G6_M9_misf_G4 → KLMA_50637_GPI_G6_M9_misf_G5  (endoplasmic reticulum)

6987. KLMA_50637_degradation_misfolding_c
   KLMA 50637 misfolding → KLMA 50637 subunit  (cytoplasm)

6988. r_KLMA_50637_subunit_degradation
   692 ATP + 692 H2O + KLMA 50637 subunit → 692 H+ + 692 ADP + 692 phosphate + 31 L-glycine + 65 L-serine + 20 L-glutamate + 8 L-glutamine + 13 L-aspartate + 45 L-alanine + 18 L-asparagine + 19 L-arginine + 32 L-threonine + 10 L-cysteine + 11 L-tryptophan + 19 L-methionine + 58 L-leucine + 48 L-valine + 41 L-isoleucine + 19 L-lysine + 17 L-proline + 9 L-histidine + 32 L-phenylalanine + 19 L-tyrosine  (cytoplasm)

6989. KLMA 50637 GPI G6 M9 cycle accumulation (KLMA_50637_cycle_accumulation)
   KLMA_50637_GPI_G6_M9_misf → KLMA_50637_GPI_G6_M9_misf2  (endoplasmic reticulum)

6990. KLMA 50637 GPI G6 M8 GLNG Golgi N linked glycosylation I sec ManI complex (KLMA_50637_GLNG_Golgi_N_linked_glycosylation_I_sec_ManI_complex)
   6 H2O[Golgi] + KLMA 50637 GPI G6 M8[Golgi] → 6 D-mannose[Golgi] + KLMA 50637 GPI G6 M8 M5[Golgi]  (Golgi)

6991. KLMA 50637 GPI G6 M8 GLNG Golgi N linked glycosylation II sec ManII complex (KLMA_50637_GLNG_Golgi_N_linked_glycosylation_II_sec_ManII_complex)
   2 H2O[Golgi] + KLMA 50637 GPI G6 M8 M5[Golgi] → 2 D-mannose[Golgi] + KLMA 50637 GPI G6 M8 M3[Golgi]  (Golgi)

6992. KLMA 50637 GPI G6 M8 GLNG Golgi N linked glycosylation III sec GnTI complex (KLMA_50637_GLNG_Golgi_N_linked_glycosylation_III_sec_GnTI_complex)
   2 UDP-N-acetyl-alpha-D-glucosamine[Golgi] + KLMA 50637 GPI G6 M8 M3[Golgi] → 2 UDP[Golgi] + 2 H+[Golgi] + KLMA 50637 GPI G6 M8 GNG M3GNA3[Golgi]  (Golgi)

6993. KLMA 50637 GPI G6 M8 GLNG Golgi N linked glycosylation II sec GnTII complex (KLMA_50637_GLNG_Golgi_N_linked_glycosylation_II_sec_GnTII_complex)
   2 UDP-N-acetyl-alpha-D-glucosamine[Golgi] + KLMA 50637 GPI G6 M8 GNG M3GNA3[Golgi] → 2 UDP[Golgi] + 2 H+[Golgi] + KLMA 50637 GPI G6 M8 GNG M3GNA4[Golgi]  (Golgi)

6994. KLMA 50637 GPI G6 M8 GLNG Golgi N linked glycosylation II sec GalT complex (KLMA_50637_GLNG_Golgi_N_linked_glycosylation_II_sec_GalT_complex)
   4 UDP-D-galactose[Golgi] + KLMA 50637 GPI G6 M8 GNG M3GNA4[Golgi] → 4 UDP[Golgi] + KLMA 50637 GPI G6 M8 GNG M3GNA4G2[Golgi]  (Golgi)

6995. KLMA 50637 GPI G6 M8 GLNG Golgi N linked glycosylation II sec SiaT complex (KLMA_50637_GLNG_Golgi_N_linked_glycosylation_II_sec_SiaT_complex)
   4 CMP-N-acetylneuraminate[Golgi] + KLMA 50637 GPI G6 M8 GNG M3GNA4G2[Golgi] → 4 CMP[Golgi] + KLMA 50637 GPI G6 M8 GNG M3GNA4G2S2[Golgi]  (Golgi)

6996. KLMA_50637_GPI_G6_M8_GNG_M3GNA4G2S2 Mature (KLMA_50637_Mature)
   KLMA 50637 GPI G6 M8 GNG M3GNA4G2S2[Golgi] → KLMA 50637 GPI G6 M8 GNG M3GNA4G2S2 mature[Golgi]  (Golgi)

6997. KLMA 60002 M9 ERAD2B (KLMA_60002_ERAD2B)
   KLMA_60002_M9_misf → KLMA_60002_M9_misf_G1  (endoplasmic reticulum)

6998. KLMA 60002 M9 GPImisfoldII (KLMA_60002_ERAD5B)
   KLMA_60002_M9_misf_G3 → KLMA_60002_M9_misf_G4  (endoplasmic reticulum)

6999. KLMA_60002_M9_Survaliancecplx formation of misfoled protein_Yos9p_Hrd3p_Hrd1p_Usa1p_Der1p (KLMA_60002_ERADL_sec_Cue1p_Ubc6p_Ubc7p_Yos9p_Hrd1p_Hrd3p_Der1p_Usa1p_complex)
   KLMA_60002_M9_misf_G4 → KLMA_60002_M9_misf_G5  (endoplasmic reticulum)

7000. KLMA_60002_degradation_misfolding_c
   KLMA 60002 misfolding → KLMA 60002 subunit  (cytoplasm)

7001. r_KLMA_60002_subunit_degradation
   681 ATP + 681 H2O + KLMA 60002 subunit → 681 H+ + 681 ADP + 681 phosphate + 38 L-glycine + 40 L-serine + 22 L-glutamate + 17 L-glutamine + 38 L-aspartate + 32 L-alanine + 23 L-asparagine + 15 L-arginine + 39 L-threonine + 10 L-cysteine + 6 L-tryptophan + 15 L-methionine + 37 L-leucine + 38 L-valine + 39 L-isoleucine + 37 L-lysine + 28 L-proline + 11 L-histidine + 14 L-phenylalanine + 26 L-tyrosine  (cytoplasm)

7002. KLMA 60002 M9 cycle accumulation (KLMA_60002_cycle_accumulation)
   KLMA_60002_M9_misf → KLMA_60002_M9_misf2  (endoplasmic reticulum)

7003. KLMA 60002 M8 GLNG Golgi N linked glycosylation I sec ManI complex (KLMA_60002_GLNG_Golgi_N_linked_glycosylation_I_sec_ManI_complex)
   3 H2O[Golgi] + KLMA 60002 M8[Golgi] → 3 D-mannose[Golgi] + KLMA 60002 M8 M5[Golgi]  (Golgi)

7004. KLMA 60002 M8 GLNG Golgi N linked glycosylation II sec ManII complex (KLMA_60002_GLNG_Golgi_N_linked_glycosylation_II_sec_ManII_complex)
   H2O[Golgi] + KLMA 60002 M8 M5[Golgi] → D-mannose[Golgi] + KLMA 60002 M8 M3[Golgi]  (Golgi)

7005. KLMA 60002 M8 GLNG Golgi N linked glycosylation III sec GnTI complex (KLMA_60002_GLNG_Golgi_N_linked_glycosylation_III_sec_GnTI_complex)
   UDP-N-acetyl-alpha-D-glucosamine[Golgi] + KLMA 60002 M8 M3[Golgi] → UDP[Golgi] + H+[Golgi] + KLMA 60002 M8 GNG M3GNA3[Golgi]  (Golgi)

7006. KLMA 60002 M8 GLNG Golgi N linked glycosylation II sec GnTII complex (KLMA_60002_GLNG_Golgi_N_linked_glycosylation_II_sec_GnTII_complex)
   UDP-N-acetyl-alpha-D-glucosamine[Golgi] + KLMA 60002 M8 GNG M3GNA3[Golgi] → UDP[Golgi] + H+[Golgi] + KLMA 60002 M8 GNG M3GNA4[Golgi]  (Golgi)

7007. KLMA 60002 M8 GLNG Golgi N linked glycosylation II sec GalT complex (KLMA_60002_GLNG_Golgi_N_linked_glycosylation_II_sec_GalT_complex)
   2 UDP-D-galactose[Golgi] + KLMA 60002 M8 GNG M3GNA4[Golgi] → 2 UDP[Golgi] + KLMA 60002 M8 GNG M3GNA4G2[Golgi]  (Golgi)

7008. KLMA 60002 M8 GLNG Golgi N linked glycosylation II sec SiaT complex (KLMA_60002_GLNG_Golgi_N_linked_glycosylation_II_sec_SiaT_complex)
   2 CMP-N-acetylneuraminate[Golgi] + KLMA 60002 M8 GNG M3GNA4G2[Golgi] → 2 CMP[Golgi] + KLMA 60002 M8 GNG M3GNA4G2S2[Golgi]  (Golgi)

7009. KLMA_60002_M8_GNG_M3GNA4G2S2 Mature (KLMA_60002_Mature)
   KLMA 60002 M8 GNG M3GNA4G2S2[Golgi] → KLMA 60002 M8 GNG M3GNA4G2S2 mature[Golgi]  (Golgi)

7010. KLMA 60009 M9 ERAD2B (KLMA_60009_ERAD2B)
   KLMA_60009_M9_misf → KLMA_60009_M9_misf_G1  (endoplasmic reticulum)

7011. KLMA 60009 M9 GPImisfoldII (KLMA_60009_ERAD5B)
   KLMA_60009_M9_misf_G3 → KLMA_60009_M9_misf_G4  (endoplasmic reticulum)

7012. KLMA 60009 M9 sec Cue1p Ubc6p Ubc7p Hrd1p Hrd3p Der1p complex (KLMA_60009_ERADM_sec_Cue1p_Ubc6p_Ubc7p_Hrd1p_Hrd3p_Der1p_complex)
   KLMA_60009_M9_misf_G4 → KLMA_60009_M9_misf_G5  (endoplasmic reticulum)

7013. KLMA 60009 M9 ERADM2 sec Cue1p Ubc6p Ubc7p Doa10p complex (KLMA_60009_ERADM2_sec_Cue1p_Ubc6p_Ubc7p_Doa10p_complex)
   KLMA_60009_M9_misf_G4 → KLMA_60009_M9_misf_G5  (endoplasmic reticulum)

7014. KLMA_60009_degradation_misfolding_c
   KLMA 60009 misfolding → KLMA 60009 subunit  (cytoplasm)

7015. r_KLMA_60009_subunit_degradation
   756 ATP + 756 H2O + KLMA 60009 subunit → 756 H+ + 756 ADP + 756 phosphate + 22 L-glycine + 41 L-serine + 23 L-glutamate + 13 L-glutamine + 26 L-aspartate + 24 L-alanine + 20 L-asparagine + 19 L-arginine + 34 L-threonine + 8 L-cysteine + 19 L-tryptophan + 18 L-methionine + 67 L-leucine + 38 L-valine + 54 L-isoleucine + 31 L-lysine + 27 L-proline + 22 L-histidine + 46 L-phenylalanine + 31 L-tyrosine  (cytoplasm)

7016. KLMA 60009 M9 cycle accumulation (KLMA_60009_cycle_accumulation)
   KLMA_60009_M9_misf → KLMA_60009_M9_misf2  (endoplasmic reticulum)

7017. KLMA 60009 M8 GLNG Golgi N linked glycosylation I sec ManI complex (KLMA_60009_GLNG_Golgi_N_linked_glycosylation_I_sec_ManI_complex)
   6 H2O[Golgi] + KLMA 60009 M8[Golgi] → 6 D-mannose[Golgi] + KLMA 60009 M8 M5[Golgi]  (Golgi)

7018. KLMA 60009 M8 GLNG Golgi N linked glycosylation II sec ManII complex (KLMA_60009_GLNG_Golgi_N_linked_glycosylation_II_sec_ManII_complex)
   2 H2O[Golgi] + KLMA 60009 M8 M5[Golgi] → 2 D-mannose[Golgi] + KLMA 60009 M8 M3[Golgi]  (Golgi)

7019. KLMA 60009 M8 GLNG Golgi N linked glycosylation III sec GnTI complex (KLMA_60009_GLNG_Golgi_N_linked_glycosylation_III_sec_GnTI_complex)
   2 UDP-N-acetyl-alpha-D-glucosamine[Golgi] + KLMA 60009 M8 M3[Golgi] → 2 UDP[Golgi] + 2 H+[Golgi] + KLMA 60009 M8 GNG M3GNA3[Golgi]  (Golgi)

7020. KLMA 60009 M8 GLNG Golgi N linked glycosylation II sec GnTII complex (KLMA_60009_GLNG_Golgi_N_linked_glycosylation_II_sec_GnTII_complex)
   2 UDP-N-acetyl-alpha-D-glucosamine[Golgi] + KLMA 60009 M8 GNG M3GNA3[Golgi] → 2 UDP[Golgi] + 2 H+[Golgi] + KLMA 60009 M8 GNG M3GNA4[Golgi]  (Golgi)

7021. KLMA 60009 M8 GLNG Golgi N linked glycosylation II sec GalT complex (KLMA_60009_GLNG_Golgi_N_linked_glycosylation_II_sec_GalT_complex)
   4 UDP-D-galactose[Golgi] + KLMA 60009 M8 GNG M3GNA4[Golgi] → 4 UDP[Golgi] + KLMA 60009 M8 GNG M3GNA4G2[Golgi]  (Golgi)

7022. KLMA 60009 M8 GLNG Golgi N linked glycosylation II sec SiaT complex (KLMA_60009_GLNG_Golgi_N_linked_glycosylation_II_sec_SiaT_complex)
   4 CMP-N-acetylneuraminate[Golgi] + KLMA 60009 M8 GNG M3GNA4G2[Golgi] → 4 CMP[Golgi] + KLMA 60009 M8 GNG M3GNA4G2S2[Golgi]  (Golgi)

7023. KLMA_60009_M8_GNG_M3GNA4G2S2 Mature (KLMA_60009_Mature)
   KLMA 60009 M8 GNG M3GNA4G2S2[Golgi] → KLMA 60009 M8 GNG M3GNA4G2S2 mature[Golgi]  (Golgi)

7024. KLMA 60036 M9 ERAD2B (KLMA_60036_ERAD2B)
   KLMA_60036_M9_misf → KLMA_60036_M9_misf_G1  (endoplasmic reticulum)

7025. KLMA 60036 M9 GPImisfoldII (KLMA_60036_ERAD5B)
   KLMA_60036_M9_misf_G3 → KLMA_60036_M9_misf_G4  (endoplasmic reticulum)

7026. KLMA_60036_M9_Survaliancecplx formation of misfoled protein_Yos9p_Hrd3p_Hrd1p_Usa1p_Der1p (KLMA_60036_ERADL_sec_Cue1p_Ubc6p_Ubc7p_Yos9p_Hrd1p_Hrd3p_Der1p_Usa1p_complex)
   KLMA_60036_M9_misf_G4 → KLMA_60036_M9_misf_G5  (endoplasmic reticulum)

7027. KLMA_60036_degradation_misfolding_c
   KLMA 60036 misfolding → KLMA 60036 subunit  (cytoplasm)

7028. r_KLMA_60036_subunit_degradation
   1310 ATP + 1310 H2O + KLMA 60036 subunit → 1310 H+ + 1310 ADP + 1310 phosphate + 62 L-glycine + 129 L-serine + 47 L-glutamate + 32 L-glutamine + 62 L-aspartate + 51 L-alanine + 63 L-asparagine + 67 L-arginine + 49 L-threonine + 5 L-cysteine + 13 L-tryptophan + 33 L-methionine + 91 L-leucine + 46 L-valine + 65 L-isoleucine + 37 L-lysine + 42 L-proline + 28 L-histidine + 55 L-phenylalanine + 32 L-tyrosine  (cytoplasm)

7029. KLMA 60036 M9 cycle accumulation (KLMA_60036_cycle_accumulation)
   KLMA_60036_M9_misf → KLMA_60036_M9_misf2  (endoplasmic reticulum)

7030. KLMA 60036 M8 GLNG Golgi N linked glycosylation I sec ManI complex (KLMA_60036_GLNG_Golgi_N_linked_glycosylation_I_sec_ManI_complex)
   30 H2O[Golgi] + KLMA 60036 M8[Golgi] → 30 D-mannose[Golgi] + KLMA 60036 M8 M5[Golgi]  (Golgi)